RNA degradation - Erwinia pyrifoliae Ep1/96
KEGG pathway epy03018
Organism: Erwinia pyrifoliae Ep1/96 (Prokaryotes > Bacteria > Enterobacteria > Erwinia)
Derived from the reference map by orthology, which does not show that the pathway is active here.
Class: Genetic Information Processing > Folding, sorting and degradation

The correct processing, quality control and turnover of cellular RNA molecules are critical to many aspects in the expression of genetic information. In eukaryotes, two major pathways of mRNA decay exist and both pathways are initiated by poly(A) shortening of the mRNA. In the 5' to 3' pathway, this is followed by decapping which then permits the 5' to 3' exonucleolytic degradation of transcripts. In the 3' to 5' pathway, the exosome, a large multisubunit complex, plays a key role. The exosome exists in archaeal cells, too. In bacteria, endoribonuclease E, a key enzyme involved in RNA decay and processing, organizes a protein complex called degradosome. RNase E or R interacts with the phosphate-dependent exoribonuclease polynucleotide phosphorylase, DEAD-box helicases, and additional factors in the RNA-degrading complex.

Genes:
* pfkA (EpC_01090): 6-phosphofructokinase isozyme I [K00850; EC 2.7.1.11]
* ppk (EpC_10820): polyphosphate kinase [K00937; EC 2.7.4.1]
* pnp (EpC_03650): Polyribonucleotide nucleotidyltransferase [K00962; EC 2.7.7.8]
* pcnB (EpC_08430): Poly(A) polymerase [K00970; EC 2.7.7.19]
* eno (EpC_28390): Enolase (2-phospho-D-glycerate hydrolyase) [K01689; EC 4.2.1.11]
* rho (EpC_01840): transcription termination factor Rho [K03628]
* recQ (EpC_02110): ATP-dependent DNA helicase [K03654; EC 5.6.2.4]
* hfQ (EpC_04990): host factor-I protein [K03666]
* rhlB (EpC_01820): ATP-dependent RNA helicase [K03732; EC 5.6.2.7]
* dnaK (EpC_06950): molecular chaperone DnaK [K04043]
* groL (EpC_04780): 60 kDa chaperonin (Protein Cpn60) [K04077; EC 5.6.1.7]
* deaD (EpC_03670): Cold-shock DEAD-box protein A [K05592; EC 5.6.2.7]
* ams (EpC_21560): Ribonuclease E [K08300; EC 3.1.26.12]
* nudH (EpC_28760): putative (di)nucleoside polyphosphate hydrolase [K08311; EC 3.6.1.-]
* rhlE (EpC_23830): Putative ATP-dependent RNA helicase [K11927; EC 5.6.2.7]
* rnr (EpC_05060): Ribonuclease R [K12573; EC 3.1.13.1]
